One subsystem of Path2Models BMID000000142667, a genome-scale metabolic model of Belliella baltica (strain DSM 15883 / CIP 108006 / LMG 21964 / BA134): 2 reactions and 3 genes.
The model assigns no subsystems; reactions are grouped by the KEGG pathway of their KEGG reaction, so a group may be only a fragment of its pathway. Arrows are two-way because the pipeline did not curate directions.

reaction | equation | compartment | EC | gene rule | PMID
D-alanine:D-alanine ligase (ADP-forming) | H(+) + D-alanyl-D-alanine + ADP + phosphate <=> 2 D-alanine zwitterion + ATP | intracellular | 6.3.2.4 | Belba_1318 | -
alanine racemase | D-alanine zwitterion <=> L-alanine zwitterion | intracellular | 5.1.1.1 | Belba_0818 or Belba_1136 | -

Subsystem: D-Alanine metabolism